One subsystem of Path2Models BMID000000142588, a genome-scale metabolic model of Terriglobus roseus (strain DSM 18391 / NRRL B-41598 / KBS 63): 13 reactions and 9 genes.
The model assigns no subsystems; reactions are grouped by the KEGG pathway of their KEGG reaction, so a group may be only a fragment of its pathway. Arrows are two-way because the pipeline did not curate directions.

1. Succinate-semialdehyde:NADP+ oxidoreductase, EC 1.2.1.16, 1.2.1.79
   2 H(+) + succinate(2-) + NADPH <=> 4-oxobutanoate + H2O + NADP(+)  (intracellular)
   Genes: Terro_0860
   KEGG R00714

2. Succinate-semialdehyde:NAD+ oxidoreductase, EC 1.2.1.16, 1.2.1.24
   2 H(+) + NADH(2-) + succinate(2-) <=> 4-oxobutanoate + H2O + NAD(+)  (intracellular)
   Genes: Terro_0860
   KEGG R00713

3. 3,4-dihydroxyphenylethyleneglycol:NAD+ oxidoreductase, EC 1.1.1.1
   3,4-dihydroxyphenylethyleneglycol + NAD(+) <=> H(+) + NADH(2-) + 3,4-dihydroxymandelaldehyde  (intracellular)
   Genes: Terro_2197 or Terro_2561
   KEGG R04880

4. 4-[(1R)-2-Amino-1-hydroxyethyl]-1,2-benzenediol:oxygen oxidoreductase(deaminating)(flavin-containing), EC 1.4.3.4
   H(+) + H2O + dioxygen + noradrenaline <=> H(+) + NH4(+) + 3,4-dihydroxymandelaldehyde + hydrogen peroxide  (intracellular)
   Genes: Terro_0820 or Terro_3592
   KEGG R02532

5. 4-[(1R)-1-Hydroxy-2-(methylamino)ethyl]-1,2-benzenediol:oxygen oxidoreductase(deaminating)(flavin-containing), EC 1.4.3.4
   H2O + R-adrenaline + dioxygen <=> 3,4-dihydroxymandelaldehyde + hydrogen peroxide + methylammonium  (intracellular)
   Genes: Terro_0820 or Terro_3592
   KEGG R02919

6. L-Metanephrine:oxygen oxidoreductase (deaminating) (flavin-containing), EC 1.4.3.4
   H(+) + H2O + dioxygen + Metanephrine <=> H(+) + 3-methoxy-4-hydroxyphenylglycolaldehyde + hydrogen peroxide + methylammonium  (intracellular)
   Genes: Terro_0820 or Terro_3592
   KEGG R04894

7. L-Normetanephrine:oxygen oxidoreductase (deaminating) (copper-containing), EC 1.4.3.4
   H2O + dioxygen + L-Normetanephrine <=> NH4(+) + 3-methoxy-4-hydroxyphenylglycolaldehyde + hydrogen peroxide  (intracellular)
   Genes: Terro_0820 or Terro_3592
   KEGG R04893

8. 4-(2-Aminoethyl)-1,2-benzenediol:oxygen oxidoreductase(deaminating)(flavin-containing), EC 1.4.3.21, 1.4.3.4, 1.4.3.6, 1.4.9.2
   H2O + dopamine + dioxygen <=> 3,4-dihydroxyphenylacetaldehyde + NH4(+) + hydrogen peroxide  (intracellular)
   Genes: Terro_0820 or Terro_3592
   KEGG R04300

9. 3-Methoxytyramine:oxygen oxidoreductase (deaminating) (copper-containing), EC 1.4.3.4
   H2O + 3-methoxytyramine + dioxygen <=> NH4(+) + hydrogen peroxide + (4-hydroxy-3-methoxyphenyl)acetaldehyde  (intracellular)
   Genes: Terro_0820 or Terro_3592
   KEGG R04890

10. Tyramine:oxygen oxidoreductase(deaminating)(flavin-containing), EC 1.4.3.21, 1.4.3.22, 1.4.3.4, 1.4.3.6, 1.4.9.2
   H2O + dioxygen + tyramine <=> NH4(+) + hydrogen peroxide + (4-hydroxyphenyl)acetaldehyde  (intracellular)
   Genes: Terro_0820 or Terro_3592
   KEGG R02382

11. L-Tyrosine:oxygen oxidoreductase (deaminating), EC 1.4.3.2
   H(+) + H2O + dioxygen + L-tyrosine zwitterion <=> H(+) + NH4(+) + 3-(4-hydroxyphenyl)pyruvate + hydrogen peroxide  (intracellular)
   Genes: Terro_2077 or Terro_2443 or Terro_3622 or Terro_3792
   KEGG R00729

12. L-tyrosine:2-oxoglutarate aminotransferase, EC 2.6.1.1, 2.6.1.5, 2.6.1.57, 2.6.1.9
   2-oxoglutarate + L-tyrosine zwitterion <=> 3-(4-hydroxyphenyl)pyruvate + L-glutamate  (intracellular)
   Genes: Terro_3792 or Terro_2077 or Terro_2443 or Terro_3622
   KEGG R00734

13. L-tyrosine:pyruvate aminotransferase, EC 2.6.1.58
   pyruvate + L-tyrosine zwitterion <=> 3-(4-hydroxyphenyl)pyruvate + L-alanine zwitterion  (intracellular)
   Genes: Terro_2077 or Terro_2443 or Terro_3622 or Terro_3792
   KEGG R09254

Subsystem: Tyrosine metabolism